AGORA2 Enterococcus faecalis TX0043: Pyruvate metabolism
Organism: Enterococcus faecalis TX0043
24 reactions and 44 genes.

reaction | equation | compartment | EC | gene rule | PMID
3SCITMCOAHL: L-Citramalyl-CoA hydro-lyase | (3S)-citramalyl-CoA(5-) <-> Water + itaconyl-CoA(5-) | cytosol | - | WP_002331205.1 | -
AACGLYDH: aldehyde dehydrogenase (aminoacetaldehyde, nad[c]) | Aminoacetaldehyde + Water + Nicotinamide adenine dinucleotide <-> Glycine + 2 proton + Nicotinamide adenine dinucleotide - reduced | cytosol | 1.2.1.3 | WP_002381370.1 | -
ACKr: acetate kinase | Acetate + ATP <-> Acetyl phosphate + ADP | cytosol | 2.7.2.1 | WP_002362052.1 or HMPREF9503_RS04975 | -
PTAr: phosphotransacetylase | Acetyl-CoA + hydrogenphosphate <-> Acetyl phosphate + Coenzyme A | cytosol | 2.3.1.8 | HMPREF9503_RS14270 or WP_002355836.1 | -
ACTNR: (R)-Acetoin racemase | (R)-Acetoin <-> (S)-Acetoin | cytosol | - | WP_002354925.1 or HMPREF9503_RS16470 or HMPREF9503_RS10855 | -
ALCD19: alcohol dehydrogenase (glycerol) | D-Glyceraldehyde + proton + Nicotinamide adenine dinucleotide - reduced <-> Glycerol + Nicotinamide adenine dinucleotide | cytosol | 1.1.1.1 | HMPREF9503_RS10250 or HMPREF9503_RS14025 or WP_002381879.1 or WP_002381072.1 | -
ALCD4: alcohol dehydrogenase (butanol) | butanol + Nicotinamide adenine dinucleotide <-> Butanal + proton + Nicotinamide adenine dinucleotide - reduced | cytosol | 1.1.1.- | unknown gene and HMPREF9503_RS08870 | -
DHAPT: Dihydroxyacetone phosphotransferase | glycerone + Phosphoenolpyruvate -> Dihydroxyacetone phosphate + Pyruvate | cytosol | 2.7.1.121 | HMPREF9503_RS11315 or HMPREF9503_RS11315 or HMPREF9503_RS11305 or HMPREF9503_RS11310 | -
MGSA: Methylglyoxal Synthase | Dihydroxyacetone phosphate -> methylglyoxal + hydrogenphosphate | cytosol | 4.2.3.3 | HMPREF9503_RS14220 or WP_002355823.1 | -
LGTHL: Lactoylglutathione Lyase | Reduced glutathione + methylglyoxal -> (R)-S-lactoylglutathionate(1-) | cytosol | 4.4.1.5 | WP_002358003.1 or HMPREF9503_RS07345 | -
GLYOX: Hydroxyacylglutathione Hydrolase | Water + (R)-S-lactoylglutathionate(1-) -> Reduced glutathione + proton + D-lactate | cytosol | 3.1.2.6 | HMPREF9503_RS12295 | -
2HEDCCL: 2-Hydroxyethylenedicarboxylate carboxy-lyase (pyruvate-forming) | Carbon dioxide + Pyruvate <-> enol-Oxaloacetate + proton | cytosol | - | WP_002355939.1 | -
ACHBS: 2-aceto-2-hydroxybutanoate synthase | 2-Oxobutanoate + proton + Pyruvate -> (S)-2-Aceto-2-hydroxybutanoate + Carbon dioxide | cytosol | 2.2.1.6 | WP_002357923.1 | -
PFL: pyruvate formate lyase | Coenzyme A + Pyruvate -> Acetyl-CoA + Formate | cytosol | 2.3.1.54 | HMPREF9503_RS10350 or HMPREF9503_RS10355 | -
ACALD: acetaldehyde dehydrogenase (acetylating) | Acetaldehyde + Coenzyme A + Nicotinamide adenine dinucleotide <-> Acetyl-CoA + proton + Nicotinamide adenine dinucleotide - reduced | cytosol | 1.2.1.10 | WP_002365684.1 or (HMPREF9503_RS10295 or HMPREF9503_RS14025) | -
ACCOACL: Acetyl-CoA:carbon-dioxide ligase (ADP-forming) | Acetyl-CoA + Carboxybiotin-carboxyl-carrier protein -> Holocarboxylase (biotin covalent bound to Lys residue of apoC) + Malonyl-CoA | cytosol | 6.4.1.2 | HMPREF9503_RS07775 and HMPREF9503_RS07770 | -
POR4: Pyruvate-flavodoxin oxidoreductase (EC 1.2.7.-) | Acetyl-CoA + Carbon dioxide + Reduced ferredoxin <-> Coenzyme A + Oxidized ferredoxin + proton + Pyruvate | cytosol | 1.2.7.1 | HMPREF9503_RS04420 | -
LCADi: Lactaldehyde Dehydrogenase | Water + (S)-lactaldehyde + Nicotinamide adenine dinucleotide -> 2 proton + L-lactate + Nicotinamide adenine dinucleotide - reduced | cytosol | 1.2.1.22 | HMPREF9503_RS09155 | -
LACL: S lactate acetaldehyde lyase formate forming | L-lactate -> Acetaldehyde + Formate | cytosol | - | HMPREF9503_RS08770 | -
L_LACD: L-Lactate dehydrogenase, irreversible | 2 Ferricytochrome c + L-lactate -> 2 Ferrocytochrome C + 2 proton + Pyruvate | cytosol | - | HMPREF9503_RS09160 or HMPREF9503_RS06965 or WP_002381231.1 or WP_002356251.1 | -
L_LACD2: L-Lactate dehydrogenase (ubiquinone) | L-lactate + Ubiquinone-8 -> Pyruvate + Ubiquinol-8 | cytosol | 1.1.2.3 | WP_002356251.1 or HMPREF9503_RS06965 or WP_002381231.1 or HMPREF9503_RS09160 | -
L_LACD3: L-Lactate dehydrogenase (menaquinone) | L-lactate + Menaquinone 8 -> Menaquinol 8 + Pyruvate | cytosol | 1.1.2.3 | HMPREF9503_RS09160 or WP_002356251.1 or HMPREF9503_RS06965 or WP_002381231.1 | -
ME2: Malic Enzyme (NADP) | L-malate + Nicotinamide adenine dinucleotide phosphate -> Carbon dioxide + Nicotinamide adenine dinucleotide phosphate - reduced + Pyruvate | cytosol | 1.1.1.40 | HMPREF9503_RS03525 | -
PPIACPT: Pyrophosphate:acetate phosphotransferase | Acetate + Diphosphate -> Acetyl phosphate + hydrogenphosphate | cytosol | - | WP_002355590.1 or HMPREF9503_RS12760 or HMPREF9503_RS05430 or HMPREF9503_RS08610 or HMPREF9503_RS06485 or WP_002362589.1 | -